# Pathogenic Escherichia coli infection - Escherichia coli O157:H7 TW14359 (EHEC)
KEGG pathway etw05130
Organism: Escherichia coli O157:H7 TW14359 (EHEC) (Prokaryotes > Bacteria > Enterobacteria > Escherichia)
Derived from the reference map by orthology, which does not show that the pathway is active here.
Class: Human Diseases > Infectious disease: bacterial

Enteropathogenic E. coli (EPEC) and enterohemorrhagic E. coli (EHEC) are closely related pathogenic strains of Escherichia coli. The hallmark of EPEC/EHEC infections is induction of attaching and effacing (A/E) lesions that damage intestinal epithelial cells. The capacity to form A/E lesions is encoded mainly by the locus of enterocyte effacement (LEE) pathogenicity island. Tir, Map, EspF, EspG are known LEE-encoded effector proteins secreted via the type III secretion system, which is also LEE-encoded, into the host cell. EPEC and EHEC Tir's link the extracellular bacterium to the cell cytoskeleton. Map and EspF are involved in mitochondrion membrane permeabilization. EspG interacts with tubulins and stimulates microtubule destabilization. LEE-encoded adhesin or intimin (Eae) is exported via the general secretory pathway to the periplasm, where it is inserted into the outer membrane. In addition to Tir, two potential host cell-carried intimin receptors, beta1 integrin (ITGB1) and nucleolin (NCL), have so far been identified. The distinguishing feature of EHEC is the elaboration of Shiga-like toxin (Stx). Stx cleaves ribosomal RNA, thereby disrupting protein synthesis and killing the intoxicated epithelial or endothelial cells.

Interactions and regulation (reference wiring, genes placed by orthology):
  Key: -> activation, -| inhibition, => induced expression, =| repressed expression, --- binding, -+- dissociation, ..> indirect effect, -/- lost interaction, ... state change.
  eae -> tir
  nleB1/nleB2 -| gapC/gapA

Genes:
  stx2A1 (ECSP_2723): Shiga-like toxin II subunit A precursor [K11006]
  stx2A2 (ECSP_3253): shiga toxin II subunit A [K11006]
  stx2cB (ECSP_2722): Shiga-like toxin II subunit B precursor [K11007]
  stx2B (ECSP_3252): shiga toxin II subunit B [K11007]
  espJ (ECSP_2583): translocated type III secretion system effector [K23648]
  espG (ECSP_4704): LEE-encoded type III secreted effector [K12785]
  espH (ECSP_4679): LEE-encoded type III secreted effector [K12788]
  espB (ECSP_4669): secreted protein EspB [K23650]
  espW (ECSP_3569): non-LEE-encoded type III secreted effector [K23652]
  ECSP_4677: type III secreted effector protein [K12787]
  espM1 (ECSP_1712): non-LEE-encoded type III secreted effector [K23653]
  espM2 (ECSP_3567): non-LEE-encoded type III secreted effector [K23653]
  eae (ECSP_4674): intimin adherence protein [K12790]
  tir (ECSP_4676): translocated intimin receptor protein [K12784]
  ECSP_1138: tir-cytoskeleton coupling protein [K12789]
  tccP (ECSP_2584): Tir-cytoskeleton coupling protein (TccP) [K12789]
  gapC (ECSP_1898): glyceraldehyde-3-phosphate dehydrogenase [K00134; EC 1.2.1.12]
  gapA (ECSP_2351): glyceraldehyde-3-phosphate dehydrogenase A [K00134; EC 1.2.1.12]
  nleE (ECSP_3954): non-LEE-encoded type III secreted effector [K23654]
  nleH1 (ECSP_0867): non-LEE-encoded type III secreted effector [K16042]
  nleH2 (ECSP_1704): non-LEE-encoded type III secreted effector [K16042]
  nleC (ECSP_0866): non-LEE-encoded type III secreted effector [K23655]
  nleD (ECSP_0868): non-LEE-encoded type III secreted effector [K23656]
  nleB1 (ECSP_0865): non-LEE-encoded type III secreted effector [K23657]
  nleB2 (ECSP_3953): non-LEE-encoded type III secreted effector [K23657]
  nleF (ECSP_1705): non-LEE-encoded type III secreted effector [K23658]
  espZ (ECSP_4686): translocated effector protein [K23659]
  espF (ECSP_4665): LEE-encoded type III secreted effector [K12786]
  eprI (ECSP_3816): type III secretion apparatus protein EprI [K03221]
  escF (ECSP_4667): LEE-encoded type III secretion system component [K03221]
  eprJ (ECSP_3815): putative Type III secretion apparatus protein [K22487]
  escI (ECSP_4687): LEE-encoded predicted type III secretion system component [K23661]
  nleA (ECSP_1702): non-LEE-encoded type III secreted effector [K16041]

Modules complete in this genome:
  EHEC pathogenicity signature, Shiga toxin (M00363)
  EHEC/EPEC pathogenicity signature, T3SS and effectors (M00542)
